Transport, extracellular in Staphylococcus aureus subsp aureus CIG1233 (part 1 of 2)
Subsystem of AGORA2 Staphylococcus aureus subsp aureus CIG1233, a genome-scale metabolic model of Staphylococcus aureus subsp aureus CIG1233, version 2.01. It holds 183 reactions and 146 genes.

1. 2-Oxobutanoate transport via proton symport, reversible
   2-Oxobutanoate [extracellular space] + proton [extracellular space] ⇌ 2-Oxobutanoate [cytosol] + proton [cytosol]

2. Acetaldehyde Reversible Transport
   Acetaldehyde [extracellular space] ⇌ Acetaldehyde [cytosol]

3. N-Acetyl-D-glucosamine transport via PEP:Pyr PTS, EC 2.7.1.69
   N-acetyl-D-glucosamine [extracellular space] + Phosphoenolpyruvate [cytosol] → N-acetyl-D-glucosamine 6-phosphate(2-) [cytosol] + Pyruvate [cytosol]
   Genes: (DH53_RS15940 or DH53_RS08055) and (DH53_RS08055 or DH53_RS15940) and DH53_RS12045 and unknown gene

4. N-acetylneuraminic acid uptake via ABC transporter
   N-acetylneuraminate [extracellular space] + ATP [cytosol] + Water [cytosol] → N-acetylneuraminate [cytosol] + ADP [cytosol] + proton [cytosol] + hydrogenphosphate [cytosol]

5. R acetoin diffusion
   (R)-Acetoin [extracellular space] ⇌ (R)-Acetoin [cytosol]

6. acetate transporter
   Acetate [extracellular space] ⇌ Acetate [cytosol]

7. Adenosine Transport Cnt3
   Adenosine [extracellular space] + proton [extracellular space] ⇌ Adenosine [cytosol] + proton [cytosol]
   Genes: DH53_RS09430

8. 2-oxoglutarate reversible transport via symport
   2-Oxoglutarate [extracellular space] + proton [extracellular space] ⇌ 2-Oxoglutarate [cytosol] + proton [cytosol]
   Genes: DH53_RS06435

9. L-alanyl-L-aspartate transport via ABC system
   L-alanyl-L-aspartate [extracellular space] + ATP [cytosol] + Water [cytosol] → ADP [cytosol] + L-alanyl-L-aspartate [cytosol] + proton [cytosol] + hydrogenphosphate [cytosol]
   Genes: (DH53_RS11525 or DH53_RS11555) or (DH53_RS11565 or DH53_RS11515) or (DH53_RS11550 or DH53_RS11520) or DH53_RS05285 or (DH53_RS11545 or DH53_RS11535 or DH53_RS11530 or DH53_RS07890)

10. L-alanyl-L-glutamine transport via ABC system
   L-alanyl-L-glutamine [extracellular space] + ATP [cytosol] + Water [cytosol] → ADP [cytosol] + L-alanyl-L-glutamine [cytosol] + proton [cytosol] + hydrogenphosphate [cytosol]
   Genes: (DH53_RS11555 or DH53_RS11525) or (DH53_RS11515 or DH53_RS11565) or (DH53_RS11550 or DH53_RS11520) or DH53_RS05285 or (DH53_RS11545 or DH53_RS11535 or DH53_RS11530 or DH53_RS07890)

11. L-alanyl-L-glutamate transport via ABC system
   L-alanyl-L-glutamate [extracellular space] + ATP [cytosol] + Water [cytosol] → ADP [cytosol] + L-alanyl-L-glutamate [cytosol] + proton [cytosol] + hydrogenphosphate [cytosol]
   Genes: (DH53_RS11525 or DH53_RS11555) or (DH53_RS11515 or DH53_RS11565) or (DH53_RS11550 or DH53_RS11520) or DH53_RS05285 or (DH53_RS07890 or DH53_RS11530 or DH53_RS11535 or DH53_RS11545)

12. L-alanylglycine transport via ABC system
   L-alanylglycine [extracellular space] + ATP [cytosol] + Water [cytosol] → ADP [cytosol] + L-alanylglycine [cytosol] + proton [cytosol] + hydrogenphosphate [cytosol]
   Genes: (DH53_RS11525 or DH53_RS11555) or (DH53_RS11515 or DH53_RS11565) or (DH53_RS11520 or DH53_RS11550) or DH53_RS05285 or (DH53_RS07890 or DH53_RS11530 or DH53_RS11545 or DH53_RS11535)

13. L-alanyl-L-histidine transport via ABC system
   L-alanyl-L-histidine [extracellular space] + ATP [cytosol] + Water [cytosol] → ADP [cytosol] + L-alanyl-L-histidine [cytosol] + proton [cytosol] + hydrogenphosphate [cytosol]
   Genes: (DH53_RS11525 or DH53_RS11555) or (DH53_RS11565 or DH53_RS11515) or (DH53_RS11550 or DH53_RS11520) or DH53_RS05285 or (DH53_RS11545 or DH53_RS11535 or DH53_RS07890 or DH53_RS11530)

14. L-alanyl-L-leucine transport via ABC system
   L-alanyl-L-leucine [extracellular space] + ATP [cytosol] + Water [cytosol] → ADP [cytosol] + L-alanyl-L-leucine [cytosol] + proton [cytosol] + hydrogenphosphate [cytosol]
   Genes: (DH53_RS11555 or DH53_RS11525) or (DH53_RS11515 or DH53_RS11565) or (DH53_RS11520 or DH53_RS11550) or DH53_RS05285 or (DH53_RS11530 or DH53_RS07890 or DH53_RS11545 or DH53_RS11535)

15. Transport of Alanine via Pat4
   L-alanine [extracellular space] ⇌ L-alanine [cytosol]
   Genes: 931447.3.276.peg or 931447.3.2331.peg

16. L-alanyl-L-threonine transport via ABC system
   L-alanyl-L-threonine [extracellular space] + ATP [cytosol] + Water [cytosol] → ADP [cytosol] + L-alanyl-L-threonine [cytosol] + proton [cytosol] + hydrogenphosphate [cytosol]
   Genes: (DH53_RS11555 or DH53_RS11525) or (DH53_RS11515 or DH53_RS11565) or (DH53_RS11550 or DH53_RS11520) or DH53_RS05285 or (DH53_RS11535 or DH53_RS11545 or DH53_RS11530 or DH53_RS07890)

17. L-alanine transport in via proton symport
   L-alanine [extracellular space] + proton [extracellular space] → L-alanine [cytosol] + proton [cytosol]
   Genes: DH53_RS13645

18. Alanine-Sodium Symporter
   L-alanine [extracellular space] + Sodium [extracellular space] → L-alanine [cytosol] + Sodium [cytosol]
   Genes: DH53_RS11660

19. arbutin transport via PEP:Pyr PTS
   Arbutin [extracellular space] + Phosphoenolpyruvate [cytosol] → Arbutin 6-phosphate [cytosol] + Pyruvate [cytosol]
   Genes: DH53_RS12045 and unknown genes

20. L-arabinose transport via ABC system, EC 3.6.3.17
   L-arabinose [extracellular space] + ATP [cytosol] + Water [cytosol] → ADP [cytosol] + L-arabinose [cytosol] + proton [cytosol] + hydrogenphosphate [cytosol]
   Genes: DH53_RS07755

21. arsenobetaine transport in via ABC system
   Arsenobetaine [extracellular space] + ATP [cytosol] + Water [cytosol] → ADP [cytosol] + Arsenobetaine [cytosol] + proton [cytosol] + hydrogenphosphate [cytosol]
   Genes: unknown genes and DH53_RS10645

22. arsenobetaine transport in via proton symport
   Arsenobetaine [extracellular space] + proton [extracellular space] ⇌ Arsenobetaine [cytosol] + proton [cytosol]
   Genes: DH53_RS03775 or DH53_RS13605

23. arsenite transport via diffusion
   arsenite [extracellular space] ⇌ arsenite [cytosol]
   Genes: DH53_RS10255 or DH53_RS16215

24. Arsenate transport via permease
   arsenate [extracellular space] ⇌ arsenate [cytosol]
   Genes: DH53_RS16215 or DH53_RS10255

25. L-aspartate transport via ABC system, EC 3.6.3.21
   L-aspartate [extracellular space] + ATP [cytosol] + Water [cytosol] → ADP [cytosol] + L-aspartate [cytosol] + proton [cytosol] + hydrogenphosphate [cytosol]
   Genes: unknown genes and DH53_RS13775

26. L-aspartate reversible transport via proton symport
   L-aspartate [extracellular space] + proton [extracellular space] ⇌ L-aspartate [cytosol] + proton [cytosol]
   Genes: DH53_RS04830

27. Biotin transport via ABC system
   ATP [cytosol] + Biotin [extracellular space] + Water [cytosol] → ADP [cytosol] + Biotin [cytosol] + proton [cytosol] + hydrogenphosphate [cytosol]

28. Benzamide transport via proton symport
   Benzamide [extracellular space] + proton [extracellular space] ⇌ Benzamide [cytosol] + proton [cytosol]

29. beta-glucuronidase reaction product export Benzoate
   benzoate [cytosol] → benzoate [extracellular space]

30. Calcium transport via proton antiport, irreversible
   calcium(2+) [extracellular space] + proton [cytosol] → calcium(2+) [cytosol] + proton [extracellular space]

31. cadmium transport out via ABC system, EC 3.6.3.3, 3.6.3.46
   ATP [cytosol] + Cadmium [cytosol] + Water [cytosol] → ADP [cytosol] + Cadmium [extracellular space] + proton [cytosol] + hydrogenphosphate [cytosol]
   Genes: DH53_RS05715 or DH53_RS10365

32. L-cysteinylglycine transport via ABC system
   ATP [cytosol] + L-cysteinylglycine [extracellular space] + Water [cytosol] → ADP [cytosol] + L-cysteinylglycine [cytosol] + proton [cytosol] + hydrogenphosphate [cytosol]
   Genes: (DH53_RS11525 or DH53_RS11555) or (DH53_RS11565 or DH53_RS11515) or (DH53_RS11520 or DH53_RS11550) or DH53_RS05285 or (DH53_RS11545 or DH53_RS11535 or DH53_RS07890 or DH53_RS11530)

33. choline transport via ABC system
   ATP [cytosol] + Choline [extracellular space] + Water [cytosol] → ADP [cytosol] + Choline [cytosol] + proton [cytosol] + hydrogenphosphate [cytosol]
   Genes: (DH53_RS05185 and DH53_RS05180 and DH53_RS05190 and DH53_RS05195) or DH53_RS10650

34. choline transport via proton symport, reversible
   Choline [extracellular space] + proton [extracellular space] ⇌ Choline [cytosol] + proton [cytosol]
   Genes: DH53_RS06000

35. Choline ABC transport
   ATP [cytosol] + Choline sulfate [extracellular space] + Water [cytosol] → ADP [cytosol] + Choline sulfate [cytosol] + proton [cytosol] + hydrogenphosphate [cytosol]
   Genes: DH53_RS05195 and DH53_RS05180 and DH53_RS05185 and DH53_RS05190

36. CO2 Transporter via Diffusion
   Carbon dioxide [extracellular space] ⇌ Carbon dioxide [cytosol]

37. cobalt transport in/out via permease (no H+)
   Co2+ [cytosol] ⇌ Co2+ [extracellular space]
   Genes: DH53_RS04600 or DH53_RS04785

38. L-carnitine transport via ABC system
   ATP [cytosol] + L-Carnitine [extracellular space] + Water [cytosol] → ADP [cytosol] + L-Carnitine [cytosol] + proton [cytosol] + hydrogenphosphate [cytosol]
   Genes: DH53_RS05185 and DH53_RS05180 and DH53_RS05190 and DH53_RS05195

39. Crotono-betaine ABC transport
   ATP [cytosol] + crotonobetaine [extracellular space] + Water [cytosol] → ADP [cytosol] + crotonobetaine [cytosol] + proton [cytosol] + hydrogenphosphate [cytosol]
   Genes: unknown gene and DH53_RS10645 and unknown gene

40. L-cysteine reversible transport via proton symport
   L-cysteine [extracellular space] + proton [extracellular space] ⇌ L-cysteine [cytosol] + proton [cytosol]

41. cytidine transport in via proton symport
   Cytidine [extracellular space] + proton [extracellular space] → Cytidine [cytosol] + proton [cytosol]
   Genes: DH53_RS09430

42. Cytidine Transport in via Sodium Symport
   Cytidine [extracellular space] + Sodium [extracellular space] → Cytidine [cytosol] + Sodium [cytosol]
   Genes: DH53_RS08290

43. diacetyl transport out via proton antiport
   Diacetyl [cytosol] + proton [extracellular space] → Diacetyl [extracellular space] + proton [cytosol]

44. deoxyadenosine transport in via proton symport reversible
   2-deoxyadenosine [extracellular space] + proton [extracellular space] ⇌ 2-deoxyadenosine [cytosol] + proton [cytosol]
   Genes: DH53_RS09430 and unknown gene

45. D-Alanine Transport via Proton Symport
   D-alanine [extracellular space] + proton [extracellular space] ⇌ D-alanine [cytosol] + proton [cytosol]
   Genes: (DH53_RS15780 or DH53_RS05130) or DH53_RS13645 or (unknown gene and (DH53_RS05130 or DH53_RS15780))

46. deoxycytidine transport in via proton symport reversible
   Deoxycytidine [extracellular space] + proton [extracellular space] ⇌ Deoxycytidine [cytosol] + proton [cytosol]
   Genes: DH53_RS09430

47. Gemcitabine (2,2-difluorodeoxycytidine) Purine nucleoside ABC transporter
   ATP [cytosol] + Gemcitabine [extracellular space] + Water [cytosol] → ADP [cytosol] + Gemcitabine [cytosol] + proton [cytosol] + hydrogenphosphate [cytosol]

48. 2,2-Difluorodeoxyuridine export
   2,2-Difluorodeoxyuridine [cytosol] → 2,2-Difluorodeoxyuridine [extracellular space]

49. deoxyguanosine transport in via proton symport
   Deoxyguanosine [extracellular space] + proton [extracellular space] → Deoxyguanosine [cytosol] + proton [cytosol]
   Genes: DH53_RS09430

50. deoxyinosine transport in via proton symport
   Deoxyinosine [extracellular space] + proton [extracellular space] → Deoxyinosine [cytosol] + proton [cytosol]
   Genes: DH53_RS09430

51. Deoxyribose transport via ABC system
   ATP [cytosol] + 2-deoxy-D-ribose [extracellular space] + Water [cytosol] → ADP [cytosol] + 2-deoxy-D-ribose [cytosol] + proton [cytosol] + hydrogenphosphate [cytosol]
   Genes: unknown gene and DH53_RS08080 and unknown genes

52. d_Serine transport via proton symport
   proton [extracellular space] + D-serine [extracellular space] ⇌ proton [cytosol] + D-serine [cytosol]
   Genes: DH53_RS15780 or DH53_RS05130

53. deoxyuridine transport in via proton symport
   Deoxyuridine [extracellular space] + proton [extracellular space] → Deoxyuridine [cytosol] + proton [cytosol]
   Genes: DH53_RS09430

54. D-Lactate Transport via Proton Symport
   proton [extracellular space] + D-lactate [extracellular space] ⇌ proton [cytosol] + D-lactate [cytosol]

55. ethanol reversible transport via proton symport
   Ethanol [extracellular space] + proton [extracellular space] ⇌ Ethanol [cytosol] + proton [cytosol]

56. Fucose 1-phosphate transport via phosphate antiport
   L-Fucose 1-phosphate [extracellular space] + 2 hydrogenphosphate [cytosol] ⇌ L-Fucose 1-phosphate [cytosol] + 2 hydrogenphosphate [extracellular space]
   Genes: DH53_RS07795

57. iron (II) transport via ABC system
   ATP [cytosol] + Fe2+ [extracellular space] + Water [cytosol] → ADP [cytosol] + Fe2+ [cytosol] + proton [cytosol] + hydrogenphosphate [cytosol]
   Genes: DH53_RS05840 or DH53_RS05675

58. iron (III) transport via ABC system, EC 3.6.3.30
   ATP [cytosol] + Fe3+ [extracellular space] + Water [cytosol] → ADP [cytosol] + Fe3+ [cytosol] + proton [cytosol] + hydrogenphosphate [cytosol]

59. iron III transport
   Fe3+ [extracellular space] → Fe3+ [cytosol]
   Genes: DH53_RS08445 and DH53_RS08440

60. Ferrichrome transport via ABC module
   ATP [cytosol] + Ferrichrome [extracellular space] + Water [cytosol] → ADP [cytosol] + Ferrichrome [cytosol] + proton [cytosol] + hydrogenphosphate [cytosol]
   Genes: (DH53_RS10725 and DH53_RS10720 and (DH53_RS10715 or DH53_RS10710)) or (unknown gene and DH53_RS10085 and unknown genes or (DH53_RS03720 and DH53_RS03725) or (DH53_RS07325 or DH53_RS11805 or DH53_RS03730)

61. iron (III) dicitrate transport via ABC system
   ATP [cytosol] + 2 Citrate [extracellular space] + Fe3+ [extracellular space] + Water [cytosol] → ADP [cytosol] + 2 Citrate [cytosol] + Fe3+ [cytosol] + proton [cytosol] + hydrogenphosphate [cytosol]
   Genes: DH53_RS09890

62. formate transport in via proton symport
   Formate [extracellular space] + proton [extracellular space] ⇌ Formate [cytosol] + proton [cytosol]
   Genes: DH53_RS08245 or DH53_RS04925

63. D-fructose transport via PEP:Pyr PTS
   D-Fructose [extracellular space] + Phosphoenolpyruvate [cytosol] → D-Fructose 1-phosphate [cytosol] + Pyruvate [cytosol]
   Genes: DH53_RS10525 and DH53_RS10525 and unknown gene and DH53_RS12045 and DH53_RS10525

64. Glucose-6-phosphate transport via phosphate antiport
   D-Glucose 6-phosphate [extracellular space] + 2 hydrogenphosphate [cytosol] → D-Glucose 6-phosphate [cytosol] + 2 hydrogenphosphate [extracellular space]
   Genes: DH53_RS07795

65. Galactitol transport via PEP:Pyr PTS
   galactitol [extracellular space] + Phosphoenolpyruvate [cytosol] → Galactitol 1-phosphate [cytosol] + Pyruvate [cytosol]
   Genes: DH53_RS07945 and DH53_RS07955 and DH53_RS07950 and DH53_RS12045 and unknown gene

66. D-galactose transport via ABC system, EC 3.6.3.17
   ATP [cytosol] + D-Galactose [extracellular space] + Water [cytosol] → ADP [cytosol] + D-Galactose [cytosol] + proton [cytosol] + hydrogenphosphate [cytosol]

67. D-glucosamine transport via PEP:Pyr PTS
   D-Glucosamine [extracellular space] + Phosphoenolpyruvate [cytosol] → D-Glucosamine 6-phosphate [cytosol] + Pyruvate [cytosol]
   Genes: DH53_RS12045 and unknown gene

68. gbbtn[c] ABC transport
   ATP [cytosol] + gamma-butyrobetaine [extracellular space] + Water [cytosol] → ADP [cytosol] + gamma-butyrobetaine [cytosol] + proton [cytosol] + hydrogenphosphate [cytosol]
   Genes: DH53_RS10645 and unknown genes

69. D-gluconate transport via proton symport, reversible
   D-gluconate [extracellular space] + proton [extracellular space] ⇌ D-gluconate [cytosol] + proton [cytosol]
   Genes: DH53_RS05430

70. D-glucose transport via ABC system, EC 3.6.3.17
   ATP [cytosol] + D-glucose [extracellular space] + Water [cytosol] → ADP [cytosol] + D-glucose [cytosol] + proton [cytosol] + hydrogenphosphate [cytosol]
   Genes: DH53_RS07755

71. D-glucose transport via PEP:Pyr PTS
   D-glucose [extracellular space] + Phosphoenolpyruvate [cytosol] → D-Glucose 6-phosphate [cytosol] + Pyruvate [cytosol]
   Genes: ((DH53_RS05615 or DH53_RS07680) and (DH53_RS05615 or DH53_RS13990 or DH53_RS07680) and (DH53_RS07680 or DH53_RS05615)) or ((DH53_RS07680 or DH53_RS05615 or DH53_RS13990) and (DH53_RS05615 or DH53_RS07680) and DH53_RS12045 and unknown gene and (DH53_RS05615 or DH53_RS07680)) or (DH53_RS07925 and DH53_RS07925)

72. L-glutamine transport via ABC system, EC 3.6.3.21
   ATP [cytosol] + L-glutamine [extracellular space] + Water [cytosol] → ADP [cytosol] + L-glutamine [cytosol] + proton [cytosol] + hydrogenphosphate [cytosol]
   Genes: 931447.3.2500_24.peg

73. L-glutamate transport via ABC system, EC 3.6.3.21
   ATP [cytosol] + L-glutamate [extracellular space] + Water [cytosol] → ADP [cytosol] + L-glutamate [cytosol] + proton [cytosol] + hydrogenphosphate [cytosol]
   Genes: unknown genes and DH53_RS13775) or DH53_RS16710

74. L-glutamate transport via proton symport, reversible
   L-glutamate [extracellular space] + proton [extracellular space] ⇌ L-glutamate [cytosol] + proton [cytosol]
   Genes: DH53_RS04830

75. Glycyl-L-asparagine transport via ABC system
   ATP [cytosol] + Glycyl-L-asparagine [extracellular space] + Water [cytosol] → ADP [cytosol] + Glycyl-L-asparagine [cytosol] + proton [cytosol] + hydrogenphosphate [cytosol]
   Genes: (DH53_RS11525 or DH53_RS11555) or (DH53_RS11565 or DH53_RS11515) or (DH53_RS11550 or DH53_RS11520) or DH53_RS05285 or (DH53_RS11530 or DH53_RS07890 or DH53_RS11535 or DH53_RS11545)

76. Glycyl-L-aspartate transport via ABC system
   ATP [cytosol] + Glycyl-L-aspartate [extracellular space] + Water [cytosol] → ADP [cytosol] + Glycyl-L-aspartate [cytosol] + proton [cytosol] + hydrogenphosphate [cytosol]
   Genes: (DH53_RS11555 or DH53_RS11525) or (DH53_RS11515 or DH53_RS11565) or (DH53_RS11520 or DH53_RS11550) or DH53_RS05285 or (DH53_RS11530 or DH53_RS07890 or DH53_RS11545 or DH53_RS11535)

77. Glycine betaine transport via ABC system
   ATP [cytosol] + glycine betaine [extracellular space] + Water [cytosol] → ADP [cytosol] + glycine betaine [cytosol] + proton [cytosol] + hydrogenphosphate [cytosol]
   Genes: (DH53_RS10645 and unknown genes or DH53_RS10645

78. Glycine betaine transport via proton symport, reversible
   glycine betaine [extracellular space] + proton [extracellular space] ⇌ glycine betaine [cytosol] + proton [cytosol]
   Genes: DH53_RS03775 or DH53_RS13605

79. glycerol-3-phosphate transport in via proton symport irreversible
   Glycerol 3-phosphate [extracellular space] + proton [extracellular space] → Glycerol 3-phosphate [cytosol] + proton [cytosol]
   Genes: DH53_RS08410

80. Gly-Cys ABC transporter
   ATP [cytosol] + Gly-Cys [extracellular space] + Water [cytosol] → ADP [cytosol] + Gly-Cys [cytosol] + proton [cytosol] + hydrogenphosphate [cytosol]
   Genes: (DH53_RS11555 or DH53_RS11525) or (DH53_RS11515 or DH53_RS11565) or (DH53_RS11550 or DH53_RS11520) or DH53_RS05285 or (DH53_RS11535 or DH53_RS11545 or DH53_RS11530 or DH53_RS07890)

81. Glycerol Transport via Channel
   Glycerol [cytosol] ⇌ Glycerol [extracellular space]
   Genes: DH53_RS13175

82. Glycyl-L-glutamine transport via ABC system
   ATP [cytosol] + Glycyl-L-glutamine [extracellular space] + Water [cytosol] → ADP [cytosol] + Glycyl-L-glutamine [cytosol] + proton [cytosol] + hydrogenphosphate [cytosol]
   Genes: (DH53_RS11555 or DH53_RS11525) or (DH53_RS11515 or DH53_RS11565) or (DH53_RS11550 or DH53_RS11520) or DH53_RS05285 or (DH53_RS11530 or DH53_RS07890 or DH53_RS11545 or DH53_RS11535)

83. Glycyl-L-glutamate transport via ABC system
   ATP [cytosol] + Glycyl-L-glutamate [extracellular space] + Water [cytosol] → ADP [cytosol] + Glycyl-L-glutamate [cytosol] + proton [cytosol] + hydrogenphosphate [cytosol]
   Genes: (DH53_RS11555 or DH53_RS11525) or (DH53_RS11515 or DH53_RS11565) or (DH53_RS11550 or DH53_RS11520) or DH53_RS05285 or (DH53_RS07890 or DH53_RS11530 or DH53_RS11545 or DH53_RS11535)

84. Transport of Glycylleucine by the Apical Pept1 Amino Acid Transporters
   Glycylleucine [extracellular space] + proton [extracellular space] → Glycylleucine [cytosol] + proton [cytosol]
   Genes: (DH53_RS11525 or DH53_RS11555) or (DH53_RS11515 or DH53_RS11565) or (DH53_RS11550 or DH53_RS11520) or DH53_RS05285 or (DH53_RS11535 or DH53_RS11545 or DH53_RS07890 or DH53_RS11530)

85. Glycyl-L-methionine transport via ABC system
   ATP [cytosol] + Glycyl-L-methionine [extracellular space] + Water [cytosol] → ADP [cytosol] + Glycyl-L-methionine [cytosol] + proton [cytosol] + hydrogenphosphate [cytosol]
   Genes: (DH53_RS11555 or DH53_RS11525) or (DH53_RS11515 or DH53_RS11565) or (DH53_RS11520 or DH53_RS11550) or DH53_RS05285 or (DH53_RS11545 or DH53_RS11535 or DH53_RS07890 or DH53_RS11530)